One subsystem of Lactobacillus mali KCTC 3596 = DSM 20444 (Tjmoutinho/Lactobacillus), a genome-scale metabolic model of Liquorilactobacillus mali KCTC 3596 = DSM 20444: 6 reactions and 1 gene.
The model file names no subsystems; reactions are grouped by the subsystem or pathway that their identifiers have in BiGG, VMH, KEGG or MetaCyc, so a group may be only a fragment of its pathway.

1. hydroxycinnamoyl-CoA:anthocyanidin 3,5-diglucoside 5-O-glucoside-6'''-O-hydroxycinnamoyltransferase, EC 2.3.1.153
   4-Coumaroyl-CoA + Pelargonin <-> CoA + Pelargonidin 3-O-beta-D-glucoside 5-O-(6-coumaroyl-beta-D-glucoside)  (cytosol)
   Genes: 1046596_._6_._peg_._618

2. hydroxycinnamoyl-CoA:anthocyanidin 3,5-diglucoside 5-O-glucoside-6'''-O-hydroxycinnamoyltransferase, EC 2.3.1.153
   Caffeoyl-CoA + Cyanin <-> CoA + Cyanidin 3-glucoside 5-caffeoylglucoside  (cytosol)
   Genes: 1046596_._6_._peg_._618

3. hydroxycinnamoyl-CoA:anthocyanidin 3,5-diglucoside 5-O-glucoside-6'''-O-hydroxycinnamoyltransferase, EC 2.3.1.153
   Caffeoyl-CoA + Delphin <-> CoA + Delphinidin 3-glucoside 5-caffoyl-glucoside  (cytosol)
   Genes: 1046596_._6_._peg_._618

4. hydroxycinnamoyl-CoA:anthocyanidin 3,5-diglucoside 5-O-glucoside-6'''-O-hydroxycinnamoyltransferase, EC 2.3.1.153
   4-Coumaroyl-CoA + Delphin <-> CoA + Delphinidin 3-O-beta-D-glucoside 5-O-(6-coumaroyl-beta-D-glucoside)  (cytosol)
   Genes: 1046596_._6_._peg_._618

5. hydroxycinnamoyl-CoA:anthocyanidin 3,5-diglucoside 5-O-glucoside-6'''-O-hydroxycinnamoyltransferase, EC 2.3.1.153
   Caffeoyl-CoA + Pelargonin <-> CoA + Pelargonidin 3-glucoside 5-caffeoylglucoside  (cytosol)
   Genes: 1046596_._6_._peg_._618

6. hydroxycinnamoyl-CoA:anthocyanidin 3,5-diglucoside 5-O-glucoside-6'''-O-hydroxycinnamoyltransferase, EC 2.3.1.153
   4-Coumaroyl-CoA + Cyanin <-> CoA + Cyanidin 3-O-beta-D-glucoside 5-O-(6-coumaroyl-beta-D-glucoside)  (cytosol)
   Genes: 1046596_._6_._peg_._618

Subsystem: Anthocyanin biosynthesis